One subsystem of AGORA 1.03 Staphylococcus capitis QN1, a genome-scale metabolic model of Staphylococcus capitis QN1: 121 reactions and 15 genes.

1. 3-oxoacyl-[acyl-carrier-protein] synthase (n-C12:1), EC 2.3.1.41
   cis-dec-3-enoyl-[acyl-carrier protein] (n-C10:1) + H+ + Malonyl-[acyl-carrier protein] => 3-oxo-cis-dodec-5-enoyl-[acyl-carrier protein] + acyl carrier protein + CO2  (cytosol)

2. acyl-[acyl-carrier-protein] synthetase  (n-C12:0), EC 6.2.1.
   acyl carrier protein + ATP + laurate => AMP + Dodecanoyl-ACP (n-C12:0ACP) + Diphosphate  (cytosol)

3. 3-oxoacyl-[acyl-carrier-protein] synthase (n-C14:0), EC 2.3.1.86
   Dodecanoyl-ACP (n-C12:0ACP) + H+ + Malonyl-[acyl-carrier protein] => 3-Oxotetradecanoyl-[acyl-carrier protein] + acyl carrier protein + CO2  (cytosol)
   Genes: (g.25284.CDS.1758 or g.25284.CDS.2359) and (g.25284.CDS.2361)

4. 3-oxoacyl-[acyl-carrier-protein] reductase (n-C14:0), EC 1.1.1.100, 2.3.1.-, 2.3.1.85
   3-Oxotetradecanoyl-[acyl-carrier protein] + H+ + NADPH <=> (R)-3-Hydroxytetradecanoyl-[acyl-carrier protein] + NADP+  (cytosol)
   Genes: g.25284.CDS.1162 or g.25284.CDS.1669 or g.25284.CDS.1659 or g.25284.CDS.518 or g.25284.CDS.1668 or g.25284.CDS.2328

5. 2-methylpropionyl-ACPmalonyl-[acyl-carrier-protein] C-acyltransferase (decarboxylating)
   2-methylpropionyl-ACP,isobutyryl-ACP + H+ + Malonyl-[acyl-carrier protein] => 4-methyl-3-oxo-pentanoyl-ACP + acyl carrier protein + CO2  (cytosol)
   Genes: (g.25284.CDS.2361) and (g.25284.CDS.2359 or g.25284.CDS.1758)

6. 4-methyl-3-oxo-pentanoyl-ACPNADP+ oxidoreductase
   4-methyl-3-oxo-pentanoyl-ACP + H+ + NADPH <=> 4-methyl-3-hydroxy-pentanoyl-ACP + NADP+  (cytosol)
   Genes: g.25284.CDS.1668 or g.25284.CDS.2328 or g.25284.CDS.1162 or g.25284.CDS.1669 or g.25284.CDS.1659 or g.25284.CDS.518

7. 3-methylbutanoyl-ACPmalonyl-[acyl-carrier-protein] C-acyltransferase (decarboxylating)
   3-methylbutanoyl-ACP,isovaleryl-ACP + H+ + Malonyl-[acyl-carrier protein] => 5-methyl-3-oxo-hexanoyl-ACP + acyl carrier protein + CO2  (cytosol)
   Genes: (g.25284.CDS.2359 or g.25284.CDS.1758) and (g.25284.CDS.2361)

8. 5-methyl-3-oxo-hexanoyl-ACPNADP+ oxidoreductase
   5-methyl-3-oxo-hexanoyl-ACP + H+ + NADPH <=> 5-methyl-3-hydroxy-hexanoyl-ACP + NADP+  (cytosol)
   Genes: g.25284.CDS.518 or g.25284.CDS.1659 or g.25284.CDS.1669 or g.25284.CDS.1162 or g.25284.CDS.2328 or g.25284.CDS.1668

9. 5-methyl-3-hydroxy-hexanoyl-ACP hydro-lyase
   5-methyl-3-hydroxy-hexanoyl-ACP => 5-methyl-trans-hex-2-enoyl-ACP + H2O  (cytosol)
   Genes: unknown gene

10. 5-methyl-trans-hex-2-enoyl-ACPNAD+ oxidoreductase (A-specific)
   5-methyl-trans-hex-2-enoyl-ACP + H+ + NADH => 5-methyl-hexanoyl-ACP + NAD+  (cytosol)
   Genes: g.25284.CDS.2098

11. 5-methyl-hexanoyl-ACPmalonyl-[acyl-carrier-protein] C-acyltransferase (decarboxylating)
   5-methyl-hexanoyl-ACP + H+ + Malonyl-[acyl-carrier protein] => 7-methyl-3-oxo-octanoyl-ACP + acyl carrier protein + CO2  (cytosol)
   Genes: (g.25284.CDS.2361) and (g.25284.CDS.2359 or g.25284.CDS.1758)

12. 7-methyl-3-oxo-octanoyl-ACPNADP+ oxidoreductase
   7-methyl-3-oxo-octanoyl-ACP + H+ + NADPH <=> 7-methyl-3-hydroxy-octanoyl-ACP + NADP+  (cytosol)
   Genes: g.25284.CDS.2328 or g.25284.CDS.1668 or g.25284.CDS.518 or g.25284.CDS.1659 or g.25284.CDS.1669 or g.25284.CDS.1162

13. 7-methyl-3-hydroxy-octanoyl-ACP hydro-lyase
   7-methyl-3-hydroxy-octanoyl-ACP => 7-methyl-trans-oct-2-enoyl-ACP + H2O  (cytosol)
   Genes: unknown gene

14. 7-methyl-trans-oct-2-enoyl-ACPNAD+ oxidoreductase (A-specific)
   7-methyl-trans-oct-2-enoyl-ACP + H+ + NADH => 7-methyl-octanoyl-ACP + NAD+  (cytosol)
   Genes: g.25284.CDS.2098

15. 7-methyl-octanoyl-ACPmalonyl-[acyl-carrier-protein] C-acyltransferase (decarboxylating)
   7-methyl-octanoyl-ACP + H+ + Malonyl-[acyl-carrier protein] => 9-methyl-3-oxo-decanoyl-ACP + acyl carrier protein + CO2  (cytosol)
   Genes: (g.25284.CDS.1758 or g.25284.CDS.2359) and (g.25284.CDS.2361)

16. 9-methyl-3-oxo-decanoyl-ACPNADP+ oxidoreductase
   9-methyl-3-oxo-decanoyl-ACP + H+ + NADPH <=> 9-methyl-3-hydroxy-decanoyl-ACP + NADP+  (cytosol)
   Genes: g.25284.CDS.1659 or g.25284.CDS.518 or g.25284.CDS.1162 or g.25284.CDS.1669 or g.25284.CDS.2328 or g.25284.CDS.1668

17. 9-methyl-3-hydroxy-decanoyl-ACP hydro-lyase
   9-methyl-3-hydroxy-decanoyl-ACP => 9-methyl-trans-dec-2-enoyl-ACP + H2O  (cytosol)
   Genes: unknown gene

18. 9-methyl-trans-dec-2-enoyl-ACPNAD+ oxidoreductase (A-specific)
   9-methyl-trans-dec-2-enoyl-ACP + H+ + NADH => 9-methyl-decanoyl-ACP + NAD+  (cytosol)
   Genes: g.25284.CDS.2098

19. 9-methyl-decanoyl-ACPmalonyl-[acyl-carrier-protein] C-acyltransferase (decarboxylating)
   9-methyl-decanoyl-ACP + H+ + Malonyl-[acyl-carrier protein] => 11-methyl-3-oxo-dodecanoyl-ACP + acyl carrier protein + CO2  (cytosol)
   Genes: (g.25284.CDS.2359 or g.25284.CDS.1758) and (g.25284.CDS.2361)

20. 11-methyl-3-oxo-dodecanoyl-ACPNADP+ oxidoreductase
   11-methyl-3-oxo-dodecanoyl-ACP + H+ + NADPH <=> 11-methyl-3-hydroxy-dodecanoyl-ACP + NADP+  (cytosol)
   Genes: g.25284.CDS.1669 or g.25284.CDS.1162 or g.25284.CDS.518 or g.25284.CDS.1659 or g.25284.CDS.1668 or g.25284.CDS.2328

21. 11-methyl-3-hydroxy-dodecanoyl-ACP hydro-lyase
   11-methyl-3-hydroxy-dodecanoyl-ACP => 11-methyl-trans-dodec-2-enoyl-ACP + H2O  (cytosol)
   Genes: unknown gene

22. 11-methyl-trans-dodec-2-enoyl-ACPNAD+ oxidoreductase (A-specific)
   11-methyl-trans-dodec-2-enoyl-ACP + H+ + NADH => 11-methyl-dodecanoyl-ACP + NAD+  (cytosol)
   Genes: g.25284.CDS.2098

23. 11-methyl-dodecanoyl-ACPmalonyl-[acyl-carrier-protein] C-acyltransferase (decarboxylating)
   11-methyl-dodecanoyl-ACP + H+ + Malonyl-[acyl-carrier protein] => 13-methyl-3-oxo-tetra-decanoyl-ACP + acyl carrier protein + CO2  (cytosol)
   Genes: (g.25284.CDS.2359 or g.25284.CDS.1758) and (g.25284.CDS.2361)

24. 13-methyl-3-oxo-tetra-decanoyl-ACPNADP+ oxidoreductase
   13-methyl-3-oxo-tetra-decanoyl-ACP + H+ + NADPH <=> 13-methyl-3-hydroxy-tetra-decanoyl-ACP + NADP+  (cytosol)
   Genes: g.25284.CDS.518 or g.25284.CDS.1659 or g.25284.CDS.1669 or g.25284.CDS.1162 or g.25284.CDS.2328 or g.25284.CDS.1668

25. 13-methyl-3-hydroxy-tetra-decanoyl-ACP hydro-lyase
   13-methyl-3-hydroxy-tetra-decanoyl-ACP => 13-methyl-trans-tetra-dec-2-enoyl-ACP + H2O  (cytosol)
   Genes: unknown gene

26. 13-methyl-trans-tetra-dec-2-enoyl-ACPNAD+ oxidoreductase (A-specific)
   13-methyl-trans-tetra-dec-2-enoyl-ACP + H+ + NADH => 13-methyl-tetra-decanoyl-ACP + NAD+  (cytosol)
   Genes: g.25284.CDS.2098

27. 13-methyl-tetra-decanoyl-ACPmalonyl-[acyl-carrier-protein] C-acyltransferase (decarboxylating)
   13-methyl-tetra-decanoyl-ACP + H+ + Malonyl-[acyl-carrier protein] => 15-methyl-3-oxo-hexa-decanoyl-ACP + acyl carrier protein + CO2  (cytosol)
   Genes: (g.25284.CDS.2361) and (g.25284.CDS.1758 or g.25284.CDS.2359)

28. 15-methyl-3-oxo-hexa-decanoyl-ACPNADP+ oxidoreductase
   15-methyl-3-oxo-hexa-decanoyl-ACP + H+ + NADPH <=> 15-methyl-3-hydroxy-hexa-decanoyl-ACP + NADP+  (cytosol)
   Genes: g.25284.CDS.518 or g.25284.CDS.1659 or g.25284.CDS.1669 or g.25284.CDS.1162 or g.25284.CDS.2328 or g.25284.CDS.1668

29. 15-methyl-3-hydroxy-hexa-decanoyl-ACP hydro-lyase
   15-methyl-3-hydroxy-hexa-decanoyl-ACP => 15-methyl-trans-hexa-dec-2-enoyl-ACP + H2O  (cytosol)
   Genes: unknown gene

30. 15-methyl-trans-hexa-dec-2-enoyl-ACPNAD+ oxidoreductase (A-specific)
   15-methyl-trans-hexa-dec-2-enoyl-ACP + H+ + NADH => 15-methyl-hexa-decanoyl-ACP + NAD+  (cytosol)
   Genes: g.25284.CDS.2098

31. 4-methyl-3-oxo-hexanoyl-ACPmalonyl-[acyl-carrier-protein] C-acyltransferase (decarboxylating)
   2-methylbutanoyl-ACP,2-methylbutyryl-ACP + H+ + Malonyl-[acyl-carrier protein] => 4-methyl-3-oxo-hexanoyl-ACP + acyl carrier protein + CO2  (cytosol)
   Genes: (g.25284.CDS.2359 or g.25284.CDS.1758) and (g.25284.CDS.2361)

32. 4-methyl-3-oxo-hexanoyl-ACPNADP+ oxidoreductase
   4-methyl-3-oxo-hexanoyl-ACP + H+ + NADPH <=> 4-methyl-3-hydroxy-hexanoyl-ACP + NADP+  (cytosol)
   Genes: g.25284.CDS.2328 or g.25284.CDS.1668 or g.25284.CDS.518 or g.25284.CDS.1659 or g.25284.CDS.1669 or g.25284.CDS.1162

33. 4-methyl-3-hydroxy-hexanoyl-ACP hydro-lyase
   4-methyl-3-hydroxy-hexanoyl-ACP => 4-methyl-trans-hex-2-enoyl-ACP + H2O  (cytosol)
   Genes: unknown gene

34. 4-methyl-trans-hex-2-enoyl-ACPNAD+ oxidoreductase (A-specific)
   4-methyl-trans-hex-2-enoyl-ACP + H+ + NADH => 4-methyl-hexanoyl-ACP + NAD+  (cytosol)
   Genes: g.25284.CDS.2098

35. 4-methyl-hexanoyl-ACPmalonyl-[acyl-carrier-protein] C-acyltransferase (decarboxylating)
   4-methyl-hexanoyl-ACP + H+ + Malonyl-[acyl-carrier protein] => 6-methyl-3-oxo-octanoyl-ACP + acyl carrier protein + CO2  (cytosol)
   Genes: (g.25284.CDS.2359 or g.25284.CDS.1758) and (g.25284.CDS.2361)

36. 6-methyl-3-oxo-octanoyl-ACPNADP+ oxidoreductase
   6-methyl-3-oxo-octanoyl-ACP + H+ + NADPH <=> 6-methyl-3-hydroxy-octanoyl-ACP + NADP+  (cytosol)
   Genes: g.25284.CDS.1669 or g.25284.CDS.1162 or g.25284.CDS.518 or g.25284.CDS.1659 or g.25284.CDS.1668 or g.25284.CDS.2328

37. 6-methyl-3-hydroxy-octanoyl-ACP hydro-lyase
   6-methyl-3-hydroxy-octanoyl-ACP => 6-methyl-trans-oct-2-enoyl-ACP + H2O  (cytosol)
   Genes: unknown gene

38. 6-methyl-trans-oct-2-enoyl-ACPNAD+ oxidoreductase (A-specific)
   6-methyl-trans-oct-2-enoyl-ACP + H+ + NADH => 6-methyl-octanoyl-ACP + NAD+  (cytosol)
   Genes: g.25284.CDS.2098

39. 6-methyl-octanoyl-ACPmalonyl-[acyl-carrier-protein] C-acyltransferase (decarboxylating)
   6-methyl-octanoyl-ACP + H+ + Malonyl-[acyl-carrier protein] => 8-methyl-3-oxo-decanoyl-ACP + acyl carrier protein + CO2  (cytosol)
   Genes: (g.25284.CDS.1758 or g.25284.CDS.2359) and (g.25284.CDS.2361)

40. 8-methyl-3-oxo-decanoyl-ACPNADP+ oxidoreductase
   8-methyl-3-oxo-decanoyl-ACP + H+ + NADPH <=> 8-methyl-3-hydroxy-decanoyl-ACP + NADP+  (cytosol)
   Genes: g.25284.CDS.2328 or g.25284.CDS.1668 or g.25284.CDS.1659 or g.25284.CDS.518 or g.25284.CDS.1162 or g.25284.CDS.1669

41. 8-methyl-3-hydroxy-decanoyl-ACP hydro-lyase
   8-methyl-3-hydroxy-decanoyl-ACP => 8-methyl-trans-dec-2-enoyl-ACP + H2O  (cytosol)
   Genes: unknown gene

42. 8-methyl-trans-dec-2-enoyl-ACPNAD+ oxidoreductase (A-specific)
   8-methyl-trans-dec-2-enoyl-ACP + H+ + NADH => 8-methyl-decanoyl-ACP + NAD+  (cytosol)
   Genes: g.25284.CDS.2098

43. 8-methyl-decanoyl-ACPmalonyl-[acyl-carrier-protein] C-acyltransferase (decarboxylating)
   8-methyl-decanoyl-ACP + H+ + Malonyl-[acyl-carrier protein] => 10-methyl-3-oxo-dodecanoyl-ACP + acyl carrier protein + CO2  (cytosol)
   Genes: (g.25284.CDS.1758 or g.25284.CDS.2359) and (g.25284.CDS.2361)

44. 10-methyl-3-oxo-dodecanoyl-ACPNADP+ oxidoreductase
   10-methyl-3-oxo-dodecanoyl-ACP + H+ + NADPH <=> 10-methyl-3-hydroxy-dodecanoyl-ACP + NADP+  (cytosol)
   Genes: g.25284.CDS.2328 or g.25284.CDS.1668 or g.25284.CDS.518 or g.25284.CDS.1659 or g.25284.CDS.1669 or g.25284.CDS.1162

45. 10-methyl-3-hydroxy-dodecanoyl-ACP hydro-lyase
   10-methyl-3-hydroxy-dodecanoyl-ACP => 10-methyl-trans-dodec-2-enoyl-ACP + H2O  (cytosol)
   Genes: unknown gene

46. 10-methyl-trans-dodec-2-enoyl-ACPNAD+ oxidoreductase (A-specific)
   10-methyl-trans-dodec-2-enoyl-ACP + H+ + NADH => 10-methyl-dodecanoyl-ACP + NAD+  (cytosol)
   Genes: g.25284.CDS.2098

47. 10-methyl-dodecanoyl-ACPmalonyl-[acyl-carrier-protein] C-acyltransferase (decarboxylating)
   10-methyl-dodecanoyl-ACP + H+ + Malonyl-[acyl-carrier protein] => 12-methyl-3-oxo-tetra-decanoyl-ACP + acyl carrier protein + CO2  (cytosol)
   Genes: (g.25284.CDS.1758 or g.25284.CDS.2359) and (g.25284.CDS.2361)

48. 12-methyl-3-oxo-tetra-decanoyl-ACPNADP+ oxidoreductase
   12-methyl-3-oxo-tetra-decanoyl-ACP + H+ + NADPH <=> 12-methyl-3-hydroxy-tetra-decanoyl-ACP + NADP+  (cytosol)
   Genes: g.25284.CDS.1669 or g.25284.CDS.1162 or g.25284.CDS.518 or g.25284.CDS.1659 or g.25284.CDS.1668 or g.25284.CDS.2328

49. 12-methyl-3-hydroxy-tetra-decanoyl-ACP hydro-lyase
   12-methyl-3-hydroxy-tetra-decanoyl-ACP => 12-methyl-trans-tetra-dec-2-enoyl-ACP + H2O  (cytosol)
   Genes: unknown gene

50. 12-methyl-trans-tetra-dec-2-enoyl-ACPNAD+ oxidoreductase (A-specific)
   12-methyl-trans-tetra-dec-2-enoyl-ACP + H+ + NADH => 12-methyl-tetra-decanoyl-ACP + NAD+  (cytosol)
   Genes: g.25284.CDS.2098

51. 12-methyl-tetra-decanoyl-ACPmalonyl-[acyl-carrier-protein] C-acyltransferase (decarboxylating)
   12-methyl-tetra-decanoyl-ACP + H+ + Malonyl-[acyl-carrier protein] => 14-methyl-3-oxo-hexa-decanoyl-ACP + acyl carrier protein + CO2  (cytosol)
   Genes: (g.25284.CDS.2361) and (g.25284.CDS.1758 or g.25284.CDS.2359)

52. 14-methyl-3-oxo-hexa-decanoyl-ACPNADP+ oxidoreductase
   14-methyl-3-oxo-hexa-decanoyl-ACP + H+ + NADPH <=> 14-methyl-3-hydroxy-hexa-decanoyl-ACP + NADP+  (cytosol)
   Genes: g.25284.CDS.1162 or g.25284.CDS.1669 or g.25284.CDS.1659 or g.25284.CDS.518 or g.25284.CDS.1668 or g.25284.CDS.2328

53. 14-methyl-3-hydroxy-hexa-decanoyl-ACP hydro-lyase
   14-methyl-3-hydroxy-hexa-decanoyl-ACP => 14-methyl-trans-hexa-dec-2-enoyl-ACP + H2O  (cytosol)
   Genes: unknown gene

54. 14-methyl-trans-hexa-dec-2-enoyl-ACPNAD+ oxidoreductase (A-specific)
   14-methyl-trans-hexa-dec-2-enoyl-ACP + H+ + NADH => 14-methyl-hexa-decanoyl-ACP + NAD+  (cytosol)
   Genes: g.25284.CDS.2098

55. enoyl-[acyl-carrier-protein] reductase (NADH) (n-C10:0), EC 2.3.1.-
   H+ + NADH + trans-Dec-2-enoyl-[acyl-carrier protein] => Decanoyl-ACP (n-C10:0ACP) + NAD+  (cytosol)
   Genes: g.25284.CDS.2098

56. 3-oxoacyl-[acyl-carrier-protein] synthase (n-C12:0), EC 2.3.1.86
   Decanoyl-ACP (n-C10:0ACP) + H+ + Malonyl-[acyl-carrier protein] => 3-Oxododecanoyl-[acyl-carrier protein] + acyl carrier protein + CO2  (cytosol)
   Genes: (g.25284.CDS.1758 or g.25284.CDS.2359) and (g.25284.CDS.2361)

57. 3-oxoacyl-[acyl-carrier-protein] reductase (n-C12:0), EC 1.1.1.100, 2.3.1.-, 2.3.1.85
   3-Oxododecanoyl-[acyl-carrier protein] + H+ + NADPH <=> (R)-3-Hydroxydodecanoyl-[acyl-carrier protein] + NADP+  (cytosol)
   Genes: g.25284.CDS.2328 or g.25284.CDS.1668 or g.25284.CDS.1659 or g.25284.CDS.518 or g.25284.CDS.1162 or g.25284.CDS.1669

58. 10-methyl-trans-undec-2-enoyl-ACPNAD+ oxidoreductase (A-specific)
   10-methyl-trans-undec-2-enoyl-ACP + H+ + NADH => 10-methyl-undecanoyl-ACP + NAD+  (cytosol)
   Genes: g.25284.CDS.2098

59. 10-methyl-undecanoyl-ACPmalonyl-[acyl-carrier-protein] C-acyltransferase (decarboxylating)
   10-methyl-undecanoyl-ACP + H+ + Malonyl-[acyl-carrier protein] => 12-methyl-3-oxo-tridecanoyl-ACP + acyl carrier protein + CO2  (cytosol)
   Genes: (g.25284.CDS.2361) and (g.25284.CDS.1758 or g.25284.CDS.2359)

60. 12-methyl-3-oxo-tridecanoyl-ACPNADP+ oxidoreductase
   12-methyl-3-oxo-tridecanoyl-ACP + H+ + NADPH <=> 12-methyl-3-hydroxy-tridecanoyl-ACP + NADP+  (cytosol)
   Genes: g.25284.CDS.1668 or g.25284.CDS.2328 or g.25284.CDS.1162 or g.25284.CDS.1669 or g.25284.CDS.1659 or g.25284.CDS.518

61. enoyl-[acyl-carrier-protein] reductase (NADH) (n-C12:0), EC 2.3.1.-
   H+ + NADH + trans-Dodec-2-enoyl-[acyl-carrier protein] => Dodecanoyl-ACP (n-C12:0ACP) + NAD+  (cytosol)
   Genes: g.25284.CDS.2098

62. enoyl-[acyl-carrier-protein] reductase (NADH) (n-C12:1), EC 1.3.1.9
   H+ + NADH + trans-3-cis-5-dodecenoyl-[acyl-carrier protein] => cis-dodec-5-enoyl-[acyl-carrier protein] (n-C12:1) + NAD+  (cytosol)

63. 3-oxoacyl-[acyl-carrier-protein] synthase (n-C14:1), EC 2.3.1.41
   cis-dodec-5-enoyl-[acyl-carrier protein] (n-C12:1) + H+ + Malonyl-[acyl-carrier protein] => 3-oxo-cis-myristol-7-eoyl-[acyl-carrier protein] + acyl carrier protein + CO2  (cytosol)

64. 12-methyl-trans-tridec-2-enoyl-ACPNAD+ oxidoreductase (A-specific)
   12-methyl-trans-tridec-2-enoyl-ACP + H+ + NADH => 12-methyl-tridecanoyl-ACP + NAD+  (cytosol)
   Genes: g.25284.CDS.2098

65. 12-methyl-tridecanoyl-ACPmalonyl-[acyl-carrier-protein] C-acyltransferase (decarboxylating)
   12-methyl-tridecanoyl-ACP + H+ + Malonyl-[acyl-carrier protein] => 14-methyl-3-oxo-pentadecanoyl-ACP + acyl carrier protein + CO2  (cytosol)
   Genes: (g.25284.CDS.2361) and (g.25284.CDS.1758 or g.25284.CDS.2359)

66. 14-methyl-3-oxo-pentadecanoyl-ACPNADP+ oxidoreductase
   14-methyl-3-oxo-pentadecanoyl-ACP + H+ + NADPH <=> 14-methyl-3-hydroxy-pentadecanoyl-ACP + NADP+  (cytosol)
   Genes: g.25284.CDS.518 or g.25284.CDS.1659 or g.25284.CDS.1669 or g.25284.CDS.1162 or g.25284.CDS.2328 or g.25284.CDS.1668

67. enoyl-[acyl-carrier-protein] reductase (NADH) (n-C14:0), EC 2.3.1.-
   H+ + NADH + trans-Tetradec-2-enoyl-[acyl-carrier protein] => Myristoyl-ACP (n-C14:0ACP) + NAD+  (cytosol)
   Genes: g.25284.CDS.2098

68. 3-oxoacyl-[acyl-carrier-protein] synthase (n-C16:0), EC 2.3.1.86
   H+ + Malonyl-[acyl-carrier protein] + Myristoyl-ACP (n-C14:0ACP) => 3-Oxohexadecanoyl-[acyl-carrier protein] + acyl carrier protein + CO2  (cytosol)
   Genes: (g.25284.CDS.2361) and (g.25284.CDS.2359 or g.25284.CDS.1758)

69. 3-oxoacyl-[acyl-carrier-protein] reductase (n-C16:0), EC 1.1.1.100, 2.3.1.-, 2.3.1.85
   3-Oxohexadecanoyl-[acyl-carrier protein] + H+ + NADPH <=> R-3-hydroxypalmitoyl-[acyl-carrier protein] + NADP+  (cytosol)
   Genes: g.25284.CDS.1668 or g.25284.CDS.2328 or g.25284.CDS.1162 or g.25284.CDS.1669 or g.25284.CDS.1659 or g.25284.CDS.518

70. 3-hydroxy-palmetoyl-ACP synthesis
   2 H+ + Malonyl-[acyl-carrier protein] + Myristoyl-ACP (n-C14:0ACP) + NADPH => R-3-hydroxypalmitoyl-[acyl-carrier protein] + acyl carrier protein + CO2 + NADP+  (cytosol)

71. enoyl-[acyl-carrier-protein] reductase (NADH) (n-C14:1), EC 1.3.1.9
   H+ + NADH + trans-3-cis-7-myristoleoyl-[acyl-carrier protein] => NAD+ + cis-tetradec-7-enoyl-[acyl-carrier protein] (n-C14:1)  (cytosol)

72. 3-oxoacyl-[acyl-carrier-protein] synthase (n-C16:1), EC 2.3.1.41
   H+ + Malonyl-[acyl-carrier protein] + cis-tetradec-7-enoyl-[acyl-carrier protein] (n-C14:1) => 3-oxo-cis-palm-9-eoyl-[acyl-carrier protein] + acyl carrier protein + CO2  (cytosol)

73. 14-methyl-trans-pentadec-2-enoyl-ACPNAD+ oxidoreductase (A-specific)
   14-methyl-trans-pentadec-2-enoyl-ACP + H+ + NADH => 14-methyl-pentadecanoyl-ACP + NAD+  (cytosol)
   Genes: g.25284.CDS.2098

74. enoyl-[acyl-carrier-protein] reductase (NADH) (n-C16:0), EC 1.3.1.9
   H+ + NADH + trans-Hexadec-2-enoyl-[acyl-carrier protein] => NAD+ + Palmitoyl-ACP (n-C16:0ACP)  (cytosol)
   Genes: g.25284.CDS.2098

75. 3-oxoacyl-[acyl-carrier-protein] synthase (n-C18:0), EC 2.3.1.41
   H+ + Malonyl-[acyl-carrier protein] + Palmitoyl-ACP (n-C16:0ACP) => 3-Oxooctadecanoyl-[acyl-carrier protein] + acyl carrier protein + CO2  (cytosol)
   Genes: (g.25284.CDS.2359 or g.25284.CDS.1758) and (g.25284.CDS.2361)

76. 3-oxoacyl-[acyl-carrier-protein] reductase (n-C18:0), EC 1.1.1.100
   3-Oxooctadecanoyl-[acyl-carrier protein] + H+ + NADPH <=> (R)-3-Hydroxyoctadecanoyl-[acyl-carrier protein] + NADP+  (cytosol)
   Genes: g.25284.CDS.1669 or g.25284.CDS.1162 or g.25284.CDS.518 or g.25284.CDS.1659 or g.25284.CDS.1668 or g.25284.CDS.2328

77. enoyl-[acyl-carrier-protein] reductase (NADH) (n-C16:1), EC 1.3.1.9
   H+ + NADH + trans-3-cis-9-palmitoleoyl-[acyl-carrier protein] => cis-hexadec-9-enoyl-[acyl-carrier protein] (n-C16:1) + NAD+  (cytosol)

78. 3-oxoacyl-[acyl-carrier-protein] synthase (n-C18:1), EC 2.3.1.179
   H+ + cis-hexadec-9-enoyl-[acyl-carrier protein] (n-C16:1) + Malonyl-[acyl-carrier protein] => 3-oxo-cis-vacc-11-enoyl-[acyl-carrier protein] + acyl carrier protein + CO2  (cytosol)

79. enoyl-[acyl-carrier-protein] reductase (NADH) (n-C18:0), EC 1.3.1.9
   H+ + NADH + trans-octadec-2-enoyl-[acyl-carrier protein] => NAD+ + Octadecanoyl-ACP (n-C18:0ACP)  (cytosol)
   Genes: g.25284.CDS.2098

80. enoyl-[acyl-carrier-protein] reductase (NADH) (n-C18:1), EC 1.3.1.9
   H+ + NADH + trans-3-cis-11-vacceoyl-[acyl-carrier protein] => NAD+ + cis-octadec-11-enoyl-[acyl-carrier protein] (n-C18:1)  (cytosol)

81. enoyl-[acyl-carrier-protein] reductase (NADH) (n-C4:0), EC 2.3.1.-
   But-2-enoyl-[acyl-carrier protein] + H+ + NADH => Butyryl-ACP (n-C4:0ACP) + NAD+  (cytosol)
   Genes: g.25284.CDS.2098

82. 3-oxoacyl-[acyl-carrier-protein] synthase (n-C6:0), EC 2.3.1.86
   Butyryl-ACP (n-C4:0ACP) + H+ + Malonyl-[acyl-carrier protein] => 3-Oxohexanoyl-[acyl-carrier protein] + acyl carrier protein + CO2  (cytosol)
   Genes: (g.25284.CDS.2361) and (g.25284.CDS.1758 or g.25284.CDS.2359)

83. 3-oxoacyl-[acyl-carrier-protein] reductase (n-C6:0), EC 1.1.1.100, 2.3.1.-, 2.3.1.85
   3-Oxohexanoyl-[acyl-carrier protein] + H+ + NADPH <=> (R)-3-Hydroxyhexanoyl-[acyl-carrier protein] + NADP+  (cytosol)
   Genes: g.25284.CDS.1659 or g.25284.CDS.518 or g.25284.CDS.1162 or g.25284.CDS.1669 or g.25284.CDS.2328 or g.25284.CDS.1668

84. 4-methyl-trans-pent-2-enoyl-ACPNAD+ oxidoreductase (A-specific)
   4-methyl-trans-pent-2-enoyl-ACP + H+ + NADH => 4-methyl-pentanoyl-ACP + NAD+  (cytosol)
   Genes: g.25284.CDS.2098

85. 4-methyl-pentanoyl-ACPmalonyl-[acyl-carrier-protein] C-acyltransferase (decarboxylating)
   4-methyl-pentanoyl-ACP + H+ + Malonyl-[acyl-carrier protein] => 6-methyl-3-oxo-heptanoyl-ACP + acyl carrier protein + CO2  (cytosol)
   Genes: (g.25284.CDS.2361) and (g.25284.CDS.2359 or g.25284.CDS.1758)

86. 6-methyl-3-oxo-heptanoyl-ACPNADP+ oxidoreductase
   6-methyl-3-oxo-heptanoyl-ACP + H+ + NADPH <=> 6-methyl-3-hydroxy-heptanoyl-ACP + NADP+  (cytosol)
   Genes: g.25284.CDS.1659 or g.25284.CDS.518 or g.25284.CDS.1162 or g.25284.CDS.1669 or g.25284.CDS.2328 or g.25284.CDS.1668

87. enoyl-[acyl-carrier-protein] reductase (NADH) (n-C6:0), EC 2.3.1.-
   H+ + NADH + trans-Hex-2-enoyl-[acyl-carrier protein] => Hexanoyl-ACP (n-C6:0ACP) + NAD+  (cytosol)
   Genes: g.25284.CDS.2098

88. 3-oxoacyl-[acyl-carrier-protein] synthase (n-C8:0), EC 2.3.1.86
   H+ + Hexanoyl-ACP (n-C6:0ACP) + Malonyl-[acyl-carrier protein] => 3-Oxooctanoyl-[acyl-carrier protein] + acyl carrier protein + CO2  (cytosol)
   Genes: (g.25284.CDS.2361) and (g.25284.CDS.1758 or g.25284.CDS.2359)

89. 3-oxoacyl-[acyl-carrier-protein] reductase (n-C8:0), EC 1.1.1.100, 2.3.1.-, 2.3.1.85
   3-Oxooctanoyl-[acyl-carrier protein] + H+ + NADPH <=> (R)-3-Hydroxyoctanoyl-[acyl-carrier protein] + NADP+  (cytosol)
   Genes: g.25284.CDS.518 or g.25284.CDS.1659 or g.25284.CDS.1669 or g.25284.CDS.1162 or g.25284.CDS.2328 or g.25284.CDS.1668

90. 6-methyl-trans-hept-2-enoyl-ACPNAD+ oxidoreductase (A-specific)
   6-methyl-trans-hept-2-enoyl-ACP + H+ + NADH => 6-methyl-heptanoyl-ACP + NAD+  (cytosol)
   Genes: g.25284.CDS.2098

91. 6-methyl-heptanoyl-ACPmalonyl-[acyl-carrier-protein] C-acyltransferase (decarboxylating)
   6-methyl-heptanoyl-ACP + H+ + Malonyl-[acyl-carrier protein] => 8-methyl-3-oxo-nonanoyl-ACP + acyl carrier protein + CO2  (cytosol)
   Genes: (g.25284.CDS.2361) and (g.25284.CDS.1758 or g.25284.CDS.2359)

92. 8-methyl-3-oxo-nonanoyl-ACPNADP+ oxidoreductase
   8-methyl-3-oxo-nonanoyl-ACP + H+ + NADPH <=> 8-methyl-3-hydroxy-nonanoyl-ACP + NADP+  (cytosol)
   Genes: g.25284.CDS.518 or g.25284.CDS.1659 or g.25284.CDS.1669 or g.25284.CDS.1162 or g.25284.CDS.2328 or g.25284.CDS.1668

93. enoyl-[acyl-carrier-protein] reductase (NADH) (n-C8:0), EC 2.3.1.-
   H+ + NADH + trans-Oct-2-enoyl-[acyl-carrier protein] => NAD+ + Octanoyl-ACP (n-C8:0ACP)  (cytosol)
   Genes: g.25284.CDS.2098

94. 3-oxoacyl-[acyl-carrier-protein] synthase (n-C10:0), EC 2.3.1.86
   H+ + Malonyl-[acyl-carrier protein] + Octanoyl-ACP (n-C8:0ACP) => 3-Oxodecanoyl-[acyl-carrier protein] + acyl carrier protein + CO2  (cytosol)
   Genes: (g.25284.CDS.2361) and (g.25284.CDS.1758 or g.25284.CDS.2359)

95. 3-oxoacyl-[acyl-carrier-protein] reductase (n-C10:0), EC 1.1.1.100, 2.3.1.-, 2.3.1.85
   3-Oxodecanoyl-[acyl-carrier protein] + H+ + NADPH <=> (R)-3-Hydroxydecanoyl-[acyl-carrier protein] + NADP+  (cytosol)
   Genes: g.25284.CDS.1668 or g.25284.CDS.2328 or g.25284.CDS.1669 or g.25284.CDS.1162 or g.25284.CDS.518 or g.25284.CDS.1659

96. 8-methyl-trans-non-2-enoyl-ACPNAD+ oxidoreductase (A-specific)
   8-methyl-trans-non-2-enoyl-ACP + H+ + NADH => 8-methyl-nonanoyl-ACP + NAD+  (cytosol)
   Genes: g.25284.CDS.2098

97. 8-methyl-nonanoyl-ACPmalonyl-[acyl-carrier-protein] C-acyltransferase (decarboxylating)
   8-methyl-nonanoyl-ACP + H+ + Malonyl-[acyl-carrier protein] => 10-methyl-3-oxo-undecanoyl-ACP + acyl carrier protein + CO2  (cytosol)
   Genes: (g.25284.CDS.1758 or g.25284.CDS.2359) and (g.25284.CDS.2361)

98. 10-methyl-3-oxo-undecanoyl-ACPNADP+ oxidoreductase
   10-methyl-3-oxo-undecanoyl-ACP + H+ + NADPH <=> 10-methyl-3-hydroxy-undecanoyl-ACP + NADP+  (cytosol)
   Genes: g.25284.CDS.1659 or g.25284.CDS.518 or g.25284.CDS.1162 or g.25284.CDS.1669 or g.25284.CDS.2328 or g.25284.CDS.1668

99. 3-hydroxyacyl-CoA ((R)-3-hydroxybutanoyl-CoA)
   (R)-3-hydroxybutanoyl-CoA(4-) <=> crotonoyl-CoA(4-) + H2O  (cytosol)
   Genes: g.25284.CDS.1802

100. fatty-acid--CoA ligase (tetradecanoate)
   ATP + CoA + tetradecanoate (n-C14:0) <=> AMP + Diphosphate + Tetradecanoyl-CoA (n-C14:0CoA)  (cytosol)
   Genes: g.25284.CDS.1013 or g.25284.CDS.1782

101. fatty-acid--CoA ligase (hexadecanoate), EC 6.2.1.3
   ATP + CoA + Hexadecanoate (n-C16:0) <=> AMP + Palmitoyl-CoA (n-C16:0CoA) + Diphosphate  (cytosol)
   Genes: g.25284.CDS.1782 or g.25284.CDS.1013

102. Fatty-Acid- Coenzyme A Ligase (Hexadecenoate)
   ATP + CoA + Hexadecenoate (n-C16:1) <=> AMP + Hexadecenoyl-CoA (n-C16:1CoA) + Diphosphate  (cytosol)
   Genes: g.25284.CDS.1013 or g.25284.CDS.1782

103. fatty-acid--CoA ligase (octadecanoate), EC 6.2.1.3
   ATP + CoA + octadecanoate (n-C18:0) <=> AMP + Diphosphate + Stearoyl-CoA (n-C18:0CoA)  (cytosol)
   Genes: g.25284.CDS.1782 or g.25284.CDS.1013

104. fatty-acid--CoA ligase (octadecenoate)
   ATP + CoA + octadecenoate (n-C18:1) <=> AMP + Octadecenoyl-CoA (n-C18:1CoA) + Diphosphate  (cytosol)
   Genes: g.25284.CDS.1782 or g.25284.CDS.1013

105. fatty-acid--CoA ligase (ANTEISO15)
   ATP + CoA + Fatty acid (Anteiso-C15:0) <=> fa4coa,Anteiso-C15:0 CoA Anteisopentadecanoyl-CoA + AMP + Diphosphate  (cytosol)
   Genes: g.25284.CDS.1782 or g.25284.CDS.1013

106. fatty-acid--CoA ligase (ANTEISO17)
   ATP + CoA + Fatty acid (Anteiso-C17:0) <=> fa12coa,Anteiso-C17:0 CoA Anteisoheptadecanoyl-CoA + AMP + Diphosphate  (cytosol)
   Genes: g.25284.CDS.1013 or g.25284.CDS.1782

107. fatty-acid--CoA ligase (ISO14)
   ATP + CoA + Fatty acid (Iso-C14:0) <=> AMP + fa1coa,Iso-C14:0 CoA Isotetradecanoyl-CoA + Diphosphate  (cytosol)
   Genes: g.25284.CDS.1782 or g.25284.CDS.1013

108. fatty-acid--CoA ligase (ISO15)
   ATP + CoA + Fatty acid (Iso-C15:0) <=> AMP + fa3coa,Iso-C15:0 CoA Isopentadecanoyl-CoA + Diphosphate  (cytosol)
   Genes: g.25284.CDS.1782 or g.25284.CDS.1013

109. fatty-acid--CoA ligase (ISO16)
   ATP + CoA + Fatty acid (iso-C16:0) <=> AMP + fa6coa,Iso-C16:0 CoA Isohexadecanoyl-CoA + Diphosphate  (cytosol)
   Genes: g.25284.CDS.1782 or g.25284.CDS.1013

110. fatty-acid--CoA ligase (ISO17)
   ATP + CoA + Fatty acid (Iso-C17:0) <=> AMP + fa11coa, Iso-C17:0 CoA Isoheptadecanoyl-CoA + Diphosphate  (cytosol)
   Genes: g.25284.CDS.1782 or g.25284.CDS.1013

111. 3-hydroxyacyl-CoA dehydrogenase (acetoacetyl-CoA), EC 1.1.1.35
   Acetoacetyl-CoA + H+ + NADH <=> (S)-3-hydroxybutanoyl-CoA(4-) + NAD+  (cytosol)
   Genes: ((g.25284.CDS.1452 or g.25284.CDS.1721)) or ((g.25284.CDS.1452 or g.25284.CDS.1721))

112. 3-hydroxyacyl-CoA dehydrogenase (3-oxohexanoyl-CoA), EC 1.1.1.211, 1.1.1.35
   3-Oxohexanoyl-CoA + H+ + NADH <=> (S)-3-Hydroxyhexanoyl-CoA + NAD+  (cytosol)
   Genes: ((g.25284.CDS.1721 or g.25284.CDS.1452)) or ((g.25284.CDS.1721 or g.25284.CDS.1452))

113. 3-hydroxyacyl-CoA dehydrogenase (3-oxooctanoyl-CoA), EC 1.1.1.211, 1.1.1.35
   3-Oxooctanoyl-CoA + H+ + NADH <=> (S)-3-Hydroxyoctanoyl-CoA + NAD+  (cytosol)
   Genes: ((g.25284.CDS.1452 or g.25284.CDS.1721)) or ((g.25284.CDS.1452 or g.25284.CDS.1721))

114. 3-hydroxyacyl-CoA dehydrogenase (3-oxodecanoyl-CoA), EC 1.1.1.211, 1.1.1.35
   3-Oxodecanoyl-CoA + H+ + NADH <=> (S)-3-Hydroxydecanoyl-CoA + NAD+  (cytosol)
   Genes: ((g.25284.CDS.1452 or g.25284.CDS.1721)) or ((g.25284.CDS.1452 or g.25284.CDS.1721))

115. 3-hydroxyacyl-CoA dehydrogenase (3-oxododecanoyl-CoA), EC 1.1.1.211, 1.1.1.35
   3-Oxododecanoyl-CoA + H+ + NADH <=> (S)-3-Hydroxydodecanoyl-CoA + NAD+  (cytosol)
   Genes: ((g.25284.CDS.1721 or g.25284.CDS.1452)) or ((g.25284.CDS.1452 or g.25284.CDS.1721))

116. 3-hydroxyacyl-CoA dehydrogenase (3-oxotetradecanoyl-CoA), EC 1.1.1.211, 1.1.1.35
   3-Oxotetradecanoyl-CoA + H+ + NADH <=> (S)-3-Hydroxytetradecanoyl-CoA + NAD+  (cytosol)
   Genes: ((g.25284.CDS.1721 or g.25284.CDS.1452)) or ((g.25284.CDS.1452 or g.25284.CDS.1721))

117. 3-hydroxyacyl-CoA dehydrogenase (3-oxohexadecanoyl-CoA), EC 1.1.1.211, 1.1.1.35
   3-oxopalmitoyl-CoA(4-) + H+ + NADH <=> (S)-3-Hydroxyhexadecanoyl-CoA + NAD+  (cytosol)
   Genes: ((g.25284.CDS.1721 or g.25284.CDS.1452)) or ((g.25284.CDS.1452 or g.25284.CDS.1721))

118. 3-hydroxyacyl-CoA dehydrogenase (2-Methylacetoacetyl-CoA), EC 1.1.1.178, 1.1.1.35
   (2S,3S)-3-hydroxy-2-methylbutanoyl-CoA(4-) + NAD+ <=> 2-methylacetoacetyl-CoA(4-) + H+ + NADH  (cytosol)
   Genes: ((g.25284.CDS.1452 or g.25284.CDS.1721)) or ((g.25284.CDS.1721 or g.25284.CDS.1452))

119. 3-hydroxyadipyl-CoA dehydrogenase (NADH), EC 1.1.1.157, 1.1.1.35
   (3S)-3-Hydroxyadipyl-CoA + NAD+ => H+ + NADH + 3-Oxoadipyl-CoA  (cytosol)
   Genes: ((g.25284.CDS.1452 or g.25284.CDS.1721)) or ((g.25284.CDS.1721 or g.25284.CDS.1452))

120. beta-ketoacyl-ACP synthase, EC 2.3.1.-, 2.3.1.179, 2.3.1.180
   Acetyl-ACP + H+ + Malonyl-[acyl-carrier protein] => acyl carrier protein + Acetoacetyl-ACP + CO2  (cytosol)
   Genes: (g.25284.CDS.1758 or g.25284.CDS.2359) and (g.25284.CDS.2361)

121. 3-oxoacyl-[acyl-carrier-protein] reductase (n-C4:0), EC 1.1.1.100
   Acetoacetyl-ACP + H+ + NADPH <=> (3R)-3-Hydroxyacyl-[acyl-carrier protein] + NADP+  (cytosol)
   Genes: g.25284.CDS.1669 or g.25284.CDS.1162 or g.25284.CDS.518 or g.25284.CDS.1659 or g.25284.CDS.1668 or g.25284.CDS.2328

Subsystem: Fatty acid synthesis